# Cardiolipin Biosynthesis CL(16:0/18:1(9Z)/22:0/22:0) (SMP0081063, PW082079)

Organism: Arabidopsis thaliana
Category: Metabolite Pathway / Metabolic

## Summary
Cardiolipin (CL) is an important component of the inner mitochondrial membrane, and it is essential for the optimal function of numerous enzymes that are involved in mitochondrial energy metabolism (Wikipedia). Cardiolipin biosynthesis occurs mainly in the mitochondria. All membrane-localized enzymes are coloured dark green in the image. First, dihydroxyacetone phosphate (or glycerone phosphate) from glycolysis is used by the chloroplastic enzyme glycerol-3-phosphate dehydrogenase [NAD(+)] to synthesize sn-glycerol 3-phosphate. Second, the mitochondrial enzyme glycerol-3-phosphate acyltransferase esterifies an acyl-group to the sn-1 position of sn-glycerol 3-phosphate to form 1-acyl-sn-glycerol 3-phosphate (lysophosphatidic acid or LPA). Third, the enzyme 1-acyl-sn-glycerol-3-phosphate acyltransferase converts LPA into phosphatidic acid (PA or 1,2-diacyl-sn-glycerol 3-phosphate) by esterifying an acyl-group to the sn-2 position of the glycerol backbone. PA is then transferred to the inner mitochondrial membrane to continue cardiolipin synthesis. Fourth, magnesium-dependent phosphatidate cytidylyltransferase catalyzes the conversion of PA into CDP-diacylglycerol. Fifth, CDP-diacylglycerol--glycerol-3-phosphate 3-phosphatidyltransferase synthesizes phosphatidylglycerophosphate (PGP). Sixth, phosphatidylglycerophosphatase and protein-tyrosine phosphatase dephosphorylates PGP to form phosphatidylglycerol (PG). Last, cardiolipin synthase catalyzes the synthesis of cardiolipin by transferring a phosphatidyl group from a second CDP-diacylglycerol to PG. It requires a divalent metal cation cofactor.

## Proteins
Cardiolipin synthase (CMP-forming), mitochondrial (CLS, Q93YW7); Phosphatidate cytidylyltransferase 1 (CDS1, O04928); 1-acyl-sn-glycerol-3-phosphate acyltransferase 3 (LPAT3, Q9SYC8); Putative dual specificity protein phosphatase DSP8 (AT2G35680, Q9ZQP1); glycerol-3-phosphate acyltransferase 1 (GPAT1, Q9SHJ5); CDP-diacylglycerol--glycerol-3-phosphate 3-phosphatidyltransferase 1, chloroplastic (PGP1, O80952); Glycerol-3-phosphate dehydrogenase [NAD(+)] 1, chloroplastic (DHAPRD, Q9SCX9)

## Metabolites
CDP-DG(16:0/18:1(9Z)); CDP-DG(22:0/22:0); CL(16:0/18:1(9Z)/22:0/22:0); Coenzyme A; Cytidine monophosphate; Cytidine triphosphate; Dihydroxyacetone phosphate; Glycerol 3-phosphate; Hydrogen Ion; LPA(16:0/0:0); NAD; NADH; Oleoyl-CoA; PA(16:0/18:1(9Z)); PG(16:0/18:1(9Z)); PGP(16:0/18:1(9Z)); Palmityl-CoA; Phosphate; Pyrophosphate; Water

## Steps
1. NADH + Dihydroxyacetone phosphate + Hydrogen Ion => NAD + Glycerol 3-phosphate; catalysed by Glycerol-3-phosphate dehydrogenase [NAD(+)], chloroplastic (DHAPRD)
2. Palmityl-CoA + Glycerol 3-phosphate => Coenzyme A + LPA(16:0/0:0); catalysed by glycerol-3-phosphate acyltransferase 1 (GPAT1)
3. Oleoyl-CoA + LPA(16:0/0:0) => Coenzyme A + PA(16:0/18:1(9Z)); catalysed by 1-acyl-sn-glycerol-3-phosphate acyltransferase 3 (LPAT3)
4. Transport: PA(16:0/18:1(9Z)) [Mitochondrial Outer Membrane] => PA(16:0/18:1(9Z)) [Mitochondrial Inner Membrane]
5. PA(16:0/18:1(9Z)) + Cytidine triphosphate => CDP-DG(16:0/18:1(9Z)) + Pyrophosphate; catalysed by Phosphatidate cytidylyltransferase 1 (CDS1); EC 2.7.7.41
6. CDP-DG(16:0/18:1(9Z)) + Glycerol 3-phosphate => Cytidine monophosphate + PGP(16:0/18:1(9Z)); catalysed by CDP-diacylglycerol--glycerol-3-phosphate 3-phosphatidyltransferase 1, chloroplastic (PGP1); EC 2.7.8.5
7. Water + PGP(16:0/18:1(9Z)) => PG(16:0/18:1(9Z)) + Phosphate; catalysed by Putative dual specificity protein phosphatase DSP8 (AT2G35680)
8. PG(16:0/18:1(9Z)) + CDP-DG(22:0/22:0) => Cytidine monophosphate + CL(16:0/18:1(9Z)/22:0/22:0); catalysed by Cardiolipin synthase (CMP-forming), mitochondrial (CLS)

## Linked pathways
Glycolysis via Dihydroxyacetone phosphate

## References
PMID 22409430, PMID 22303259, PMID 9628582, PMID 27862469, PMID 14593172, PMID 12897259, PMID 11130712, PMID 14993207, PMID 9085581, PMID 12068104, PMID 10617197